One subsystem of Model Exported from COBRA Toolbox (hongzhonglu/yeast_GEM_multi_omics_analysis), a genome-scale metabolic model of Saccharomyces cerevisiae S288C: 6 reactions and 3 genes.

1. UTP-glucose-1-phosphate uridylyltransferase
   D-glucose 1-phosphate + H+ + UTP ⇌ diphosphate + UDP-D-glucose  (cytoplasm)
   Genes: YHL012W or UGP1 [YKL035W]
   Note: MetaNetX ID curated (PR #220)

2. ATP:alpha-D-galactose 1-phosphotransferase
   ATP + alpha-D-Galactose → ADP + alpha-D-galactose 1-phosphate + H+  (cytoplasm)
   Genes: GAL3 [YDR009W]
   Note: added after new annotation (PR #142)

3. ATP:D-tagatose 6-phosphotransferase
   ATP + D-tagatose → ADP + H+ + D-tagatofuranose 6-phosphate  (cytoplasm)

4. D-tagatose 6-phosphate 4-epimerase
   D-tagatofuranose 6-phosphate ⇌ D-fructose 6-phosphate  (cytoplasm)
   Note: added after the Biolog update (PR #149); D-tagatose_C Source

5. a-galactosidase (stachyose)
   H2O + stachyose → D-galactose + raffinose  (cytoplasm)
   Note: metabolites observed in metabolomics data (PR #156)

6. stachyose synthase
   sucrose + stachyose → 2 raffinose  (cytoplasm)
   Note: metabolites observed in metabolomics data (PR #156)

Genes: YHL012W, UGP1, GAL3

Subsystem: Galactose metabolism